De Novo Triacylglycerol Biosynthesis TG(22:0/22:6(4Z,7Z,10Z,13Z,16Z,19Z)/14:1(9Z)) (SMP0020052, PW020927)

Organism: Homo sapiens
Category: Metabolic

Reactions and transport:
1. NADH + Dihydroxyacetone phosphate + Hydrogen Ion => NAD + Glycerol 3-phosphate; catalysed by Glycerol-3-phosphate dehydrogenase [NAD(+)], cytoplasmic (GPD1)
2. Docosanoyl-CoA + Glycerol 3-phosphate => Coenzyme A + LPA(22:0/0:0); catalysed by Glycerol-3-phosphate acyltransferase 1, mitochondrial (GPAM)
3. Docosahexaenoyl-CoA + LPA(22:0/0:0) => Coenzyme A + PA(22:0/22:6(4Z,7Z,10Z,13Z,16Z,19Z)); catalysed by 1-acyl-sn-glycerol-3-phosphate acyltransferase alpha (AGPAT1)
4. Water + PA(22:0/22:6(4Z,7Z,10Z,13Z,16Z,19Z)) => DG(22:0/22:6(4Z,7Z,10Z,13Z,16Z,19Z)/0:0) + Phosphate; catalysed by Phosphatidate phosphatase LPIN1 (LPIN1)
5. DG(22:0/22:6(4Z,7Z,10Z,13Z,16Z,19Z)/0:0) + Myristoleoyl-CoA => Coenzyme A + TG(22:0/22:6(4Z,7Z,10Z,13Z,16Z,19Z)/14:1(9Z)); catalysed by Diacylglycerol O-acyltransferase 1 (DGAT1)

Linked pathways:
Glycolysis via Dihydroxyacetone phosphate

Proteins:
Glycerol-3-phosphate acyltransferase 1, mitochondrial (GPAM, Q9HCL2); Glycerol-3-phosphate dehydrogenase [NAD(+)], cytoplasmic (GPD1, P21695); 1-acyl-sn-glycerol-3-phosphate acyltransferase alpha (AGPAT1, Q99943); Diacylglycerol O-acyltransferase 1 (DGAT1, O75907); Phosphatidate phosphatase LPIN1 (LPIN1, Q14693)

Metabolites:
Coenzyme A; DG(22:0/22:6(4Z,7Z,10Z,13Z,16Z,19Z)/0:0); Dihydroxyacetone phosphate; Docosahexaenoyl-CoA; Docosanoyl-CoA; Glycerol 3-phosphate; Hydrogen Ion; LPA(22:0/0:0); Myristoleoyl-CoA; NAD; NADH; PA(22:0/22:6(4Z,7Z,10Z,13Z,16Z,19Z)); Phosphate; TG(22:0/22:6(4Z,7Z,10Z,13Z,16Z,19Z)/14:1(9Z)); Water

Summary:
A triglyceride (TG, triacylglycerol, TAG, or triacylglyceride) is an ester derived from glycerol and three fatty acids. Triglycerides are the main constituents of body fat in humans and other animals, as well as vegetable fat. They are also present in the blood to enable the bidirectional transference of adipose fat and blood glucose from the liver, and are a major component of human skin oils. (Wikipedia) De novo biosynthesis of triglycerides is also known as the phosphatidic acid pathway, and it is mainly associated with the liver and adipose tissue. All membrane-localized enzymes are coloured dark green in the image. First, dihydroxyacetone phosphate (or glycerone phosphate) from glycolysis is used by the cytosolic enzyme glycerol-3-phosphate dehydrogenase [NAD(+)] to synthesize sn-glycerol 3-phosphate. Second, the mitochondrial outer membrane enzyme glycerol-3-phosphate acyltransferase esterifies an acyl-group to the sn-1 position of sn-glycerol 3-phosphate to form 1-acyl-sn-glycerol 3-phosphate (lysophosphatidic acid or LPA). The next three steps are localized to the endoplasmic reticulum membrane. The enzyme 1-acyl-sn-glycerol-3-phosphate acyltransferase converts LPA into phosphatidic acid (1,2-diacyl-sn-glycerol 3-phosphate) by esterifying an acyl-group to the sn-2 position of the glycerol backbone. Next, magnesium-dependent phosphatidate phosphatase catalyzes the conversion of phosphatidic acid into diacylglycerol. Last, the enzyme diacylglycerol O-acyltransferase synthesizes triacylglycerol from diacylglycerol and a fatty acyl-CoA.

References:
PMID 18238778, PMID 21873652, PMID 16214399, PMID 8944226, PMID 24549054, PMID 7772607, PMID 14702039, PMID 17974005